Glutamate metabolism in Campylobacter jejuni jejuni ICDCCJ07004
Subsystem of AGORA 1.03 Campylobacter jejuni jejuni ICDCCJ07004, a genome-scale metabolic model of Campylobacter jejuni jejuni ICDCCJ07004. It holds 8 reactions and 5 genes.

reaction | equation | compartment | EC | gene rule | PMID
GLUR: glutamate racemase | D-Glutamate <-> L-glutamate(1-) | cytosol | 5.1.1.3 | 6666666.58937.peg.1827 | -
ALATA_L: L-Alanine Transaminase | 2-Oxoglutarate + L-alanine <-> L-glutamate(1-) + pyruvate | cytosol | 2.6.1.2 | - | -
GLNS: Glutamine Synthetase | ATP + L-glutamate(1-) + Ammonium -> ADP + L-glutamine + proton + hydrogenphosphate | cytosol | 6.3.1.2 | 6666666.58937.peg.748 | -
GLUOX: L-Glutamate:NADP+ oxidoreductase (transaminating) | 2 L-glutamate(1-) + Nicotinamide adenine dinucleotide phosphate <-> 2-Oxoglutarate + L-glutamine + proton + Nicotinamide adenine dinucleotide phosphate - reduced | cytosol | - | 6666666.58937.peg.60 and 6666666.58937.peg.59 | -
GLUDy: glutamate dehydrogenase (NADP) | L-glutamate(1-) + Water + Nicotinamide adenine dinucleotide phosphate <-> 2-Oxoglutarate + proton + Nicotinamide adenine dinucleotide phosphate - reduced + Ammonium | cytosol | 1.4.1.13, 1.4.1.3, 1.4.1.4 | - | -
GLUSy: glutamate synthase (NADPH) | 2-Oxoglutarate + L-glutamine + proton + Nicotinamide adenine dinucleotide phosphate - reduced -> 2 L-glutamate(1-) + Nicotinamide adenine dinucleotide phosphate | cytosol | 1.4.1.13 | 6666666.58937.peg.59 and 6666666.58937.peg.60 | -
P5CD: 1-pyrroline-5-carboxylate dehydrogenase | 1-Pyrroline-5-carboxylate + 2 Water + Nicotinamide adenine dinucleotide -> L-glutamate(1-) + proton + Nicotinamide adenine dinucleotide - reduced | cytosol | 1.2.1.88, 1.5.1.12 | 6666666.58937.peg.1676 | -
PUTA3: 1-pyrroline-5-carboxylate dehydrogenase | L-Glutamate 5-semialdehyde + Water + Nicotinamide adenine dinucleotide -> L-glutamate(1-) + 2 proton + Nicotinamide adenine dinucleotide - reduced | cytosol | 1.2.1.88, 1.5.1.12 | 6666666.58937.peg.1676 | -

Genes: 6666666.58937.peg.748, 6666666.58937.peg.60, 6666666.58937.peg.59, 6666666.58937.peg.1827, 6666666.58937.peg.1676